Cardiolipin Biosynthesis CL(8:0/10:0/i-12:0/15:0) (SMP0228340)

Organism: Homo sapiens
Category: Metabolite Pathway / Metabolic

Summary
Cardiolipin (CL) is an important component of the inner mitochondrial membrane where it constitutes about 20% of the total lipid composition. It is essential for the optimal function of numerous enzymes that are involved in mitochondrial energy metabolism (Wikipedia). Cardiolipin biosynthesis occurs mainly in the mitochondria, but there also exists an alternative synthesis route for CDP-diacylglycerol that takes place in the endoplasmic reticulum. This second route may supplement this pathway. All membrane-localized enzymes are coloured dark green in the image. First, dihydroxyacetone phosphate (or glycerone phosphate) from glycolysis is used by the cytosolic enzyme glycerol-3-phosphate dehydrogenase [NAD(+)] to synthesize sn-glycerol 3-phosphate. Second, the mitochondrial outer membrane enzyme glycerol-3-phosphate acyltransferase esterifies an acyl-group to the sn-1 position of sn-glycerol 3-phosphate to form 1-acyl-sn-glycerol 3-phosphate (lysophosphatidic acid or LPA). Third, the enzyme 1-acyl-sn-glycerol-3-phosphate acyltransferase converts LPA into phosphatidic acid (PA or 1,2-diacyl-sn-glycerol 3-phosphate) by esterifying an acyl-group to the sn-2 position of the glycerol backbone. PA is then transferred to the inner mitochondrial membrane to continue cardiolipin synthesis. Fourth, magnesium-dependent phosphatidate cytidylyltransferase catalyzes the conversion of PA into CDP-diacylglycerol. Fifth, CDP-diacylglycerol--glycerol-3-phosphate 3-phosphatidyltransferase synthesizes phosphatidylglycerophosphate (PGP). Sixth, phosphatidylglycerophosphatase and protein-tyrosine phosphatase dephosphorylates PGP to form phosphatidylglycerol (PG). Last, cardiolipin synthase catalyzes the synthesis of cardiolipin by transferring a phosphatidyl group from a second CDP-diacylglycerol to PG. It requires a divalent metal cation cofactor.

Proteins
Glycerol-3-phosphate dehydrogenase [NAD(+)], cytoplasmic (GPD1, P21695); 1-Acyl-sn-glycerol-3-phosphate acyltransferase epsilon (AGPAT5, Q9NUQ2); Phosphatidate cytidylyltransferase 2 (CDS2, O95674); CDP-diacylglycerol--glycerol-3-phosphate 3-phosphatidyltransferase, mitochondrial (PGS1, Q32NB8); Phosphatidylglycerophosphatase and protein-tyrosine phosphatase 1 (PTPMT1, Q8WUK0); Cardiolipin synthase (CRLS1, Q9UJA2); Glycerol-3-phosphate acyltransferase

Genes in the diagram
GPAM

Metabolites
Coenzyme A; Cytidine monophosphate; Cytidine triphosphate; Decanoyl-CoA; Dihydroxyacetone phosphate; Glycerol 3-phosphate; Hydrogen Ion; LysoPA(8:0/0:0); NAD; NADH; Octanoyl-CoA; PA(8:0/10:0); PG(16:0/16:0); Phosphate; Pyrophosphate; Water

Reactions among these elements
1. Dihydroxyacetone phosphate + NADH => Glycerol 3-phosphate + NAD; catalyst: Glycerol-3-phosphate dehydrogenase [NAD(+)], cytoplasmic (GPD1)
2. Octanoyl-CoA + Glycerol 3-phosphate => Coenzyme A + LysoPA(8:0/0:0); catalyst: Glycerol-3-phosphate acyltransferase (GPAM)

References
PMID 16678169, PMID 21173190, PMID 22409430, PMID 18238778, PMID 16460752, PMID 24549054, PMID 7772607, PMID 14702039, PMID 17974005